Glycine, serine, alanine, and threonine metabolism in Enterococcus faecium EnGen0308
Subsystem of AGORA2 Enterococcus faecium EnGen0308, a genome-scale metabolic model of Enterococcus faecium EnGen0308, version 2.01. It holds 10 reactions and 16 genes.

1. aspartate-semialdehyde dehydrogenase (ASAD), EC 1.2.1.11
   L-Aspartate 4-semialdehyde + NADP+ + phosphate <=> 4-Phospho-L-aspartate + H+ + NADPH  (cytosol)
   Genes: 1158642.3.1883_2.peg

2. aspartate kinase (ASPK), EC 2.7.2.4
   L-aspartate + ATP <=> 4-Phospho-L-aspartate + ADP  (cytosol)
   Genes: 1158642.3.1882.peg

3. choline dehydrogenase (CHOLD), EC 1.1.1.-, 1.1.1.1
   Choline + NAD+ => betaine aldehyde + H+ + NADH  (cytosol)
   Genes: E6A31_RS00955 or WP_002319497.1 or UK5_RS13360

4. L-Serine hydro-lyase (adding homocysteine) (CYSTS2)
   Hydrogen sulfide + L-serine => L-cysteine + H2O  (cytosol)
   Genes: UK5_RS12255

5. glycine cleavage complex (GCCb), EC 2.1.2.10
   S-Aminomethyldihydrolipoylprotein + 5,6,7,8-Tetrahydrofolate => Dihydrolipolprotein + 5,10-Methylenetetrahydrofolate + Ammonium  (cytosol)
   Genes: (UK5_RS11865 and unknown gene) or (WP_002318418.1 or UK5_RS07215)

6. glycine-cleavage complex (GCCc), EC 1.8.1.4
   Dihydrolipolprotein + NAD+ => H+ + Lipoylprotein + NADH  (cytosol)
   Genes: E6A31_RS02345 or (UK5_RS11865 and unknown genes and UK5_RS11865 and unknown gene)

7. Glycine Hydroxymethyltransferase, Reversible (GHMT2r), EC 2.1.2.1
   L-serine + 5,6,7,8-Tetrahydrofolate <=> Glycine + H2O + 5,10-Methylenetetrahydrofolate  (cytosol)
   Genes: 1158642.3.548.peg

8. glycine C-acetyltransferase (GLYAT), EC 2.3.1.29
   Acetyl-CoA + Glycine <=> L-2-amino-3-oxobutanoic acid + CoA  (cytosol)
   Genes: 1158642.3.937_4.peg or 1158642.3.938_4.peg

9. 3-Phospho-D-glycerateNAD+ 2-oxidoreductase (PGCDr), EC 1.1.1.95
   3-Phospho-D-glycerate + NAD+ <=> 3-phosphonatooxypyruvate(3-) + H+ + NADH  (cytosol)
   Genes: 1158642.3.210.peg or 1158642.3.509.peg

10. L-threonine dehydrogenase (THRD), EC 1.1.1.103
   NAD+ + L-threonine => L-2-amino-3-oxobutanoic acid + H+ + NADH  (cytosol)
   Genes: 1158642.3.939.peg

Genes: 1158642.3.1883_2.peg, 1158642.3.1882.peg, E6A31_RS00955, WP_002319497.1, UK5_RS13360, UK5_RS12255, UK5_RS11865, WP_002318418.1, UK5_RS07215, E6A31_RS02345, 1158642.3.548.peg, 1158642.3.937_4.peg, 1158642.3.938_4.peg, 1158642.3.210.peg, 1158642.3.509.peg, 1158642.3.939.peg